One subsystem of SRR9275332.asm1 (Gibbons-Lab/2021_microbiome_course_data), a genome-scale metabolic model of an organism or community that the file does not name: 5 reactions and 5 genes.
The model file names no subsystems; reactions are grouped by the subsystem or pathway that their identifiers have in BiGG, VMH, KEGG or MetaCyc, so a group may be only a fragment of its pathway.

- Formaldehyde + H2O + NAD+ => Formate + 2 H+ + NADH in the cytosol. Aldehyde dehydrogenase  formaldehyde  NAD (EC 1.2.1.46), encoded by k141_37_131 or k141_37_166 or k141_57_6.
- ATP + CoA + Formate <=> AMP + Formyl-CoA(4-) + Diphosphate in the cytosol. FORMCOAL, no gene assigned.
- Formyl-CoA(4-) + H2O => CoA + Formate + H+ in the cytosol. Formyl coa hydrolase (EC 3.1.2.10), encoded by k141_46_45.
- Carboxymycobactin T (R=8 carbon, final carbon is carboxyl group) [cytosol] + Iron (Fe3+) [extracellular space] => Iron(III) chelated carboxymycobactin T (R=8 carbon, final carbon is carboxyl group) [cytosol]. CMCBTFL, encoded by k141_1_28.
- Iron(III) chelated carboxymycobactin T (R=8 carbon, final carbon is carboxyl group) => Carboxymycobactin T (R=8 carbon, final carbon is carboxyl group) + Iron (Fe3+) + H+ in the cytosol. CMCBTFU, encoded by k141_1_28.

Genes: k141_37_131, k141_37_166, k141_57_6, k141_1_28, k141_46_45

Subsystem: Redox Metabolism